One subsystem of Rhodobacter_CACIA_14H1_SEED_model (rtsantos3/RiceMM), a genome-scale metabolic model of an organism or community that the file does not name: 15 reactions and 25 genes.
The model file names no subsystems; reactions are grouped by the subsystem or pathway that their identifiers have in BiGG, VMH, KEGG or MetaCyc, so a group may be only a fragment of its pathway.

- Imidazole acetaldehyde + H2O + NAD => 2 H+ + NADH + 4-Imidazoleacetate in the cytosol_0. Imidazole acetaldehyde:NAD+ oxidoreductase (EC 1.2.1.3), encoded by kb|g.220339.CDS.1238 or kb|g.220339.CDS.1237 or kb|g.220339.CDS.2006 or kb|g.220339.CDS.3749 or kb|g.220339.CDS.3653 or kb|g.220339.CDS.3017 or kb|g.220339.CDS.159 or kb|g.220339.CDS.1677 or kb|g.220339.CDS.147.
- H2O + 4-Imidazolone-5-propanoate => N-Formimino-L-glutamate in the cytosol_0. 4-imidazolone-5-propanoate amidohydrolase (EC 3.5.2.7), encoded by kb|g.220339.CDS.2358.
- N-Formimino-L-glutamate + H2O <=> NH3 + N-Formyl-L-glutamate in the cytosol_0. N-Formimino-L-glutamate iminohydrolase (EC 3.5.3.13), encoded by kb|g.220339.CDS.2357.
- H2O + N-Formyl-L-glutamate <=> L-Glutamate + Formate in the cytosol_0. N-Formyl-L-glutamate amidohydrolase (EC 3.5.1.68), encoded by kb|g.220339.CDS.1211.
- L-histidinol-phosphate + 2-Oxoglutarate <=> imidazole acetol-phosphate + L-Glutamate in the cytosol_0. 5-Amino-2-oxopentanoate:2-oxoglutarate aminotransferase (EC 2.6.1.9), encoded by kb|g.220339.CDS.2912 and kb|g.220339.CDS.1479.
- L-Histidinol + NAD <=> L-Histidinal + H+ + NADH in the cytosol_0. L-Histidinol:NAD+ oxidoreductase (EC 1.1.1.23), encoded by kb|g.220339.CDS.3841.
- L-Histidinal + H2O + NAD => 2 H+ + L-Histidine + NADH in the cytosol_0. L-Histidinal:NAD+ oxidoreductase (EC 1.1.1.23), encoded by kb|g.220339.CDS.3841.
- L-Histidine => NH3 + Urocanate in the cytosol_0. L-Histidine ammonia-lyase (EC 4.3.1.3), encoded by kb|g.220339.CDS.2359.
- 4-Imidazolone-5-propanoate <=> H2O + Urocanate in the cytosol_0. 4,5-Dihydro-4-oxo-5-imidazolepropanoate hydro-lyase (EC 4.2.1.49), encoded by kb|g.220339.CDS.738.
- ATP + PRPP => PPi + Phosphoribosyl-ATP in the cytosol_0. 1-(5-Phospho-D-ribosyl)-ATP:pyrophosphate phosphoribosyl-transferase (EC 2.4.2.17), encoded by kb|g.220339.CDS.1485 or (unknown gene and kb|g.220339.CDS.1486).
- H2O + Phosphoribosyl-ATP => Phosphoribosyl-AMP + PPi in the cytosol_0. Phosphoribosyl-ATP pyrophosphohydrolase (EC 3.6.1.31), encoded by kb|g.220339.CDS.4107 and kb|g.220339.CDS.2452.
- H2O + Phosphoribosyl-AMP <=> phosphoribosylformiminoaicar-phosphate in the cytosol_0. 1-(5-phospho-D-ribosyl)-AMP 1,6-hydrolase (EC 3.5.4.19), encoded by kb|g.220339.CDS.4107 and kb|g.220339.CDS.2452.
- phosphoribosylformiminoaicar-phosphate <=> phosphoribulosylformimino-AICAR-phosphate in the cytosol_0. N-(5'-Phospho-D-ribosylformimino)-5-amino-1- (EC 5.3.1.16), encoded by kb|g.220339.CDS.4113.
- phosphoribulosylformimino-AICAR-phosphate + L-Glutamine => H+ + AICAR + L-Glutamate + D-erythro-imidazol-glycerol-phosphate in the cytosol_0. Imidazole-glycerol-3-phosphate synthase (EC 2.4.2.-, 4.1.3.-, 4.3.2.10), encoded by kb|g.220339.CDS.4108 and kb|g.220339.CDS.2672.
- D-erythro-imidazol-glycerol-phosphate => imidazole acetol-phosphate + H2O in the cytosol_0. D-erythro-1-(Imidazol-4-yl)glycerol 3-phosphate hydro-lyase (EC 4.2.1.19), encoded by kb|g.220339.CDS.2673.

Subsystem: Histidine metabolism